Amino acids and related molecules in Bacillus megaterium MSP20 1
Subsystem of EMBL GEMs Bacillus megaterium MSP20 1, a genome-scale metabolic model of Bacillus megaterium MSP20 1. It holds 20 reactions and 17 genes.
The model file names no subsystems; reactions are grouped by the subsystem or pathway that their identifiers have in BiGG, VMH, KEGG or MetaCyc, so a group may be only a fragment of its pathway.

1. Tetrahydrodipicolinate acetyltransferase (APATi), EC 2.3.1.-, 2.3.1.89
   Acetyl-CoA + H2O + 2,3,4,5-Tetrahydrodipicolinate -> CoA + N Acetyl L 2 amino 6 oxopimelate  (cytosol)
   Genes: WP_026680741.1

2. Acetyl L L diaminopimelate aminotransferase (APTA1i)
   L-Glutamate + N Acetyl L 2 amino 6 oxopimelate -> 2-Oxoglutarate + N6 Acetyl LL 2 6 diaminopimelate  (cytosol)
   Genes: WP_026680732.1

3. N6 acetyl LL 2 6 diaminoheptanedioate amidohydrolase (ADPDA)
   H2O + N6 Acetyl LL 2 6 diaminopimelate <-> LL-2,6-Diaminoheptanedioate + Acetate  (cytosol)
   Genes: WP_034678870.1

4. Ornithine transaminase (ORNTA_1), EC 2.6.1.13
   2-Oxoglutarate + L Ornithine -> L-Glutamate + L-Glutamate 5-semialdehyde  (cytosol)
   Genes: WP_026680622.1

5. Histidinol phosphate transaminase (HSTPTr), EC 2.6.1.9
   L-Glutamate + 3-(Imidazol-4-yl)-2-oxopropyl phosphate -> 2-Oxoglutarate + H+ + L-Histidinol phosphate  (cytosol)
   Genes: WP_026681011.1

6. Arginase (ARGN_1), EC 3.5.3.1
   L-Arginine + H2O -> Urea + L Ornithine  (cytosol)
   Genes: WP_026679754.1

7. Ornithine carbamoyltransferase (OCBT_1), EC 2.1.3.3
   Carbamoyl phosphate + L Ornithine <-> L-Citrulline + H+ + Phosphate  (cytosol)
   Genes: WP_051388417.1

8. D alanyl aminopeptidase (DAAOP), EC 3.4.13.22
   D-Alanyl-D-alanine + H2O -> 2 D-Alanine  (extracellular space)
   Genes: WP_026682411.1

9. Dihydroxy acid dehydratase  2 3 dihydroxy 3 methylpentanoate (DHAD3)
   (R)-2,3-Dihydroxy-3-methylpentanoate -> H2O + R 2 Oxo 3 methylpentanoate  (cytosol)

10. Isoleucine dehydrogenase (ILEDHr), EC 1.4.1.20, 1.4.1.9
   H2O + L-Isoleucine + NAD+ <-> H+ + NADH + Ammonium + R 2 Oxo 3 methylpentanoate  (cytosol)
   Genes: WP_026681098.1

11. 3 hydroxyisobutyrate dehydrogenase (HIBD)
   NAD+ + 3-Hydroxy-2-methylpropanoate -> H+ + NADH + 2R 2 Methyl 3 oxopropanoate  (cytosol)

12. Imidazole glycerol 3 phosphate synthase (IG3PS_1), EC 2.4.2.-, 4.1.3.-, 4.3.2.
   L-Glutamine + 5-[(5-phospho-1-deoxyribulos-1-ylamino)methylideneamino]-1-(5-phosphoribosyl)imidazole-4-carboxamide -> 5-Amino-1-(5-Phospho-D-ribosyl)imidazole-4-carboxamide + D-erythro-1-(Imidazol-4-yl)glycerol 3-phosphate + L-Glutamate + 2 H+  (cytosol)
   Genes: WP_026683103.1

13. Imidazoleglycerol phosphate dehydratase (IGPDH_1), EC 4.2.1.19
   D-erythro-1-(Imidazol-4-yl)glycerol 3-phosphate + H+ -> H2O + 3-(Imidazol-4-yl)-2-oxopropyl phosphate  (cytosol)
   Genes: WP_026683106.1

14. Imidazolonepropionase (IZPN_1), EC 3.5.2, 3.5.2.7
   H2O + 4-Imidazolone-5-propanoate -> N-Formimidoyl-L-glutamate  (cytosol)
   Genes: WP_026682426.1

15. Methylmalonate semialdehyde dehydrogenase  acylating (MMSDHir)
   CoA + NAD+ + S Methylmalonate semialdehyde -> CO2 + NADH + Propanoyl-CoA  (cytosol)
   Genes: WP_026682280.1

16. Phosphoribosyl AMP cyclohydrolase (PRAMPC_1), EC 3.5.4.19
   H+ + H2O + 1-(5-Phosphoribosyl)-AMP -> 1-(5-Phosphoribosyl)-5-[(5-phosphoribosylamino)methylideneamino]imidazole-4-carboxamide  (cytosol)
   Genes: WP_026683102.1

17. O succinylhomoserine lyase  methanethiol (SHSL3), EC 4.2.99.9
   O-Succinyl-L-homoserine + Methanethiol -> H+ + L-Methionine + Succinate  (cytosol)
   Genes: WP_026682211.1

18. L methionine S oxide reductase  H2O2 (METSR_S2)
   Hydrogen peroxide + L-Methionine -> H2O + L Methionine S oxide  (cytosol)
   Genes: WP_026681960.1

19. L methionine S oxide reductase  trdrd (METSR_S1), EC 1.8.4.13, 1.8.4.14
   Reduced thioredoxin + L Methionine S oxide -> H2O + L-Methionine + Oxidized thioredoxin  (cytosol)
   Genes: WP_026681960.1

20. Tryptophanase  L cysteine (TRPAS1), EC 4.4.1.1, 4.4.1.28, 4.4.1.8
   L-Cysteine + H2O -> H+ + Hydrogen sulfide + Ammonium + Pyruvate  (cytosol)
   Genes: WP_026679654.1

Genes: WP_034678870.1, WP_026680741.1, WP_026680732.1, WP_026679754.1, WP_026682411.1, WP_026681011.1, WP_026683103.1, WP_026683106.1, WP_026681098.1, WP_026682426.1, WP_026681960.1, WP_026682280.1, WP_051388417.1, WP_026680622.1, WP_026683102.1, WP_026682211.1, WP_026679654.1